One subsystem of Hyphomicrobium-nitrativorans (paromita98/RECONSTRUCTION-OF-GENOME-SCALE-METABOLIC-MODEL), a genome-scale metabolic model of Hyphomicrobium nitrativorans: 6 reactions.

1. 4-Coumarate:CoA ligase (AMP-forming), EC 6.2.1.12
   ATP + CoA + 4-Coumarate → H+ + AMP + PPi + 4-Coumaroyl-CoA  (cytosol)

2. Caffeate:CoA ligase (AMP-forming), EC 6.2.1.12
   ATP + CoA + Caffeate → H+ + AMP + PPi + Caffeoyl-CoA  (cytosol)

3. Ferulate:CoA ligase (AMP-forming), EC 6.2.1.34
   ATP + CoA + Ferulate → H+ + AMP + PPi + Feruloyl-CoA  (cytosol)

4. Sinapate:CoA ligase (AMP-forming), EC 6.2.1.12
   ATP + CoA + Sinapate → H+ + AMP + PPi + Sinapoyl-CoA  (cytosol)

5. trans-Cinnamate:CoA ligase (AMP-forming), EC 6.2.1.12
   ATP + CoA + (E)-Cinnamate → H+ + AMP + PPi + Cinnamoyl-CoA  (cytosol)

6. 4-coumarate:CoA ligase (AMP-forming), EC 6.2.1.12
   ATP + CoA + 5-Hydroxyferulate → AMP + PPi + 5-Hydroxyferuloyl-CoA  (cytosol)

Subsystem: umbelliferone biosynthesis